One subsystem of halo_keggmodel_40 (Halo-GEM), a genome-scale metabolic model of an organism that the file does not name: 10 reactions and 6 genes.

1. Chloral:NAD(P)+ oxidoreductase, EC 1.2.1.5
   NAD+ + Chloral hydrate => NADH + H+ + Trichloroacetate  (system)
   Genes: g1006
   Note: Included by getKEGGModelFromOrganism (using HMMs)

2. trichloroethanol:NAD+ oxidoreductase, EC 1.1.1.1
   NADH + H+ + Chloral hydrate => H2O + NAD+ + Trichloroethanol  (system)
   Genes: g0971 or g1067 or g0803 or g0176 or g0814
   Note: Included by getKEGGModelFromOrganism (using HMMs)

3. rxn04816
   (1R,2S)-Naphthalene 1,2-oxide => 1-Naphthol  (system)
   Note: Included by getKEGGModelFromOrganism (using HMMs). Spontaneous reaction

4. rxn04817
   (1S,2R)-Naphthalene 1,2-oxide => 1-Naphthol  (system)
   Note: Included by getKEGGModelFromOrganism (using HMMs). Spontaneous reaction

5. rxn04818
   (1R,2S)-Naphthalene 1,2-oxide => 2-Naphthol  (system)
   Note: Included by getKEGGModelFromOrganism (using HMMs). Spontaneous reaction

6. rxn04819
   (1S,2R)-Naphthalene 1,2-oxide => 2-Naphthol  (system)
   Note: Included by getKEGGModelFromOrganism (using HMMs). Spontaneous reaction

7. R09431
   4-[(Hydroxymethyl)nitrosoamino]-1-(3-pyridinyl)-1-butanone => Formaldehyde + 4-(Nitrosoamino)-1-(3-pyridinyl)-1-butanone  (system)
   Note: Included by getKEGGModelFromOrganism (using HMMs). Spontaneous reaction

8. R09432
   alpha-[3-[(Hydroxymethyl)nitrosoamino]propyl]-3-pyridinemethanol => Formaldehyde + alpha-[3-(Nitrosoamino)propyl]-3-pyridinemethanol  (system)
   Note: Included by getKEGGModelFromOrganism (using HMMs). Spontaneous reaction

9. R09433
   4-Hydroxy-4-(methylnitrosoamino)-1-(3-pyridinyl)-1-butanone => 4-Oxo-1-(3-pyridyl)-1-butanone + N-Nitrosomethanamine  (system)
   Note: Included by getKEGGModelFromOrganism (using HMMs). Spontaneous reaction

10. R09434
   1-(Methylnitrosoamino)-4-(3-pyridinyl)-1,4-butanediol => N-Nitrosomethanamine + 5-(3-Pyridyl)-2-hydroxytetrahydrofuran  (system)
   Note: Included by getKEGGModelFromOrganism (using HMMs). Spontaneous reaction

Genes: g1006, g0971, g1067, g0803, g0176, g0814

Subsystem: Metabolism of xenobiotics by cytochrome P450